Fatty acid synthesis in Mycobacterium abscessus 3A 0731 (part 2 of 2)
Subsystem of AGORA2 Mycobacterium abscessus 3A 0731, a genome-scale metabolic model of Mycobacterium abscessus 3A 0731, version 2.01. It holds 149 reactions and 96 genes.
Reactions are grouped by the subsystem they have in other AGORA2 strains.

reaction | equation | compartment | EC | gene rule | PMID
EAR40x: enoyl-[acyl-carrier-protein] reductase (NADH) (n-C4:0) | But-2-enoyl-[acyl-carrier protein] + H+ + NADH => Butyryl-ACP (n-C4:0ACP) + NAD+ | cytoplasm | 1.3.1.9 | HJ74_RS12035 | -
3OAS60: 3-oxoacyl-[acyl-carrier-protein] synthase (n-C6:0) | Butyryl-ACP (n-C4:0ACP) + H+ + Malonyl-[acyl-carrier protein] => 3-Oxohexanoyl-[acyl-carrier protein] + acyl carrier protein + CO2 | cytoplasm | 2.3.1.41 | (HJ74_RS17200 or HJ74_RS16455 or HJ74_RS16465 or HJ74_RS02180) and (HJ74_RS15850 or HJ74_RS21265 or HJ74_RS07645) | -
3OAR60: 3-oxoacyl-[acyl-carrier-protein] reductase (n-C6:0) | 3-Oxohexanoyl-[acyl-carrier protein] + H+ + NADPH <=> (R)-3-Hydroxyhexanoyl-[acyl-carrier protein] + NADP+ | cytoplasm | 1.1.1.100 | HJ74_RS05050 or HJ74_RS00050 or HJ74_RS01825 or HJ74_RS22185 or HJ74_RS16445 or HJ74_RS19545 or HJ74_RS08385 or HJ74_RS24495 or HJ74_RS05970 or HJ74_RS12030 or HJ74_RS02990 or HJ74_RS20040 or HJ74_RS20865 | -
EAR40y: enoyl-[acyl-carrier-protein] reductase (NADPH) (n-C4:0) | But-2-enoyl-[acyl-carrier protein] + H+ + NADPH => Butyryl-ACP (n-C4:0ACP) + NADP+ | cytoplasm | 1.3.1.10 | HJ74_RS22795 | -
EAR4M5: 4mtpent2eACP[c][e]:nad[c]P+ oxidoreductase (A-specific) | 4-methyl-trans-pent-2-enoyl-ACP + H+ + NADPH => 4-methyl-pentanoyl-ACP + NADP+ | cytoplasm | 1.3.1.10 | HJ74_RS22795 | -
3OAS4M5: 4-methyl-pentanoyl-ACPmalonyl-[acyl-carrier-protein] C-acyltransferase (decarboxylating) | 4-methyl-pentanoyl-ACP + H+ + Malonyl-[acyl-carrier protein] => 6-methyl-3-oxo-heptanoyl-ACP + acyl carrier protein + CO2 | cytoplasm | 2.3.1.41 | (HJ74_RS07645 or HJ74_RS21265 or HJ74_RS15850) and (HJ74_RS17200 or HJ74_RS02180 or HJ74_RS16465 or HJ74_RS16455) | -
3OAR6M7: 6-methyl-3-oxo-heptanoyl-ACPNADP+ oxidoreductase | 6-methyl-3-oxo-heptanoyl-ACP + H+ + NADPH <=> 6-methyl-3-hydroxy-heptanoyl-ACP + NADP+ | cytoplasm | 1.1.1.100 | HJ74_RS05050 or HJ74_RS00050 or HJ74_RS01825 or HJ74_RS22185 or HJ74_RS16445 or HJ74_RS19545 or HJ74_RS08385 or HJ74_RS05970 or HJ74_RS24495 or HJ74_RS12030 or HJ74_RS02990 or HJ74_RS20040 or HJ74_RS20865 | -
EAR4M5x: 4-methyl-trans-pent-2-enoyl-ACPNAD+ oxidoreductase (A-specific) | 4-methyl-trans-pent-2-enoyl-ACP + H+ + NADH => 4-methyl-pentanoyl-ACP + NAD+ | cytoplasm | 1.3.1.9 | HJ74_RS12035 | -
EAR60x: enoyl-[acyl-carrier-protein] reductase (NADH) (n-C6:0) | H+ + NADH + trans-Hex-2-enoyl-[acyl-carrier protein] => Hexanoyl-ACP (n-C6:0ACP) + NAD+ | cytoplasm | 1.3.1.9 | HJ74_RS12035 | -
3OAS80: 3-oxoacyl-[acyl-carrier-protein] synthase (n-C8:0) | H+ + Hexanoyl-ACP (n-C6:0ACP) + Malonyl-[acyl-carrier protein] => 3-Oxooctanoyl-[acyl-carrier protein] + acyl carrier protein + CO2 | cytoplasm | 2.3.1.41 | (HJ74_RS07645 or HJ74_RS15850 or HJ74_RS21265) and (HJ74_RS17200 or HJ74_RS16455 or HJ74_RS16465 or HJ74_RS02180) | -
3OAR80: 3-oxoacyl-[acyl-carrier-protein] reductase (n-C8:0) | 3-Oxooctanoyl-[acyl-carrier protein] + H+ + NADPH <=> (R)-3-Hydroxyoctanoyl-[acyl-carrier protein] + NADP+ | cytoplasm | 1.1.1.100 | HJ74_RS19545 or HJ74_RS08385 or HJ74_RS12030 or HJ74_RS05970 or HJ74_RS24495 or HJ74_RS02990 or HJ74_RS20865 or HJ74_RS20040 or HJ74_RS01825 or HJ74_RS05050 or HJ74_RS00050 or HJ74_RS22185 or HJ74_RS16445 | -
EAR60y: enoyl-[acyl-carrier-protein] reductase (NADPH) (n-C6:0) | H+ + NADPH + trans-Hex-2-enoyl-[acyl-carrier protein] => Hexanoyl-ACP (n-C6:0ACP) + NADP+ | cytoplasm | 1.3.1.10 | HJ74_RS22795 | -
EAR6M7: 6mthept2eACP[c][e]:nad[c]P+ oxidoreductase (A-specific) | 6-methyl-trans-hept-2-enoyl-ACP + H+ + NADPH => 6-methyl-heptanoyl-ACP + NADP+ | cytoplasm | 1.3.1.10 | HJ74_RS22795 | -
3OAS6M7: 6-methyl-heptanoyl-ACPmalonyl-[acyl-carrier-protein] C-acyltransferase (decarboxylating) | 6-methyl-heptanoyl-ACP + H+ + Malonyl-[acyl-carrier protein] => 8-methyl-3-oxo-nonanoyl-ACP + acyl carrier protein + CO2 | cytoplasm | 2.3.1.41 | (HJ74_RS15850 or HJ74_RS21265 or HJ74_RS07645) and (HJ74_RS16455 or HJ74_RS16465 or HJ74_RS02180 or HJ74_RS17200) | -
3OAR8M9: 8-methyl-3-oxo-nonanoyl-ACPNADP+ oxidoreductase | 8-methyl-3-oxo-nonanoyl-ACP + H+ + NADPH <=> 8-methyl-3-hydroxy-nonanoyl-ACP + NADP+ | cytoplasm | 1.1.1.100 | HJ74_RS02990 or HJ74_RS20865 or HJ74_RS20040 or HJ74_RS08385 or HJ74_RS19545 or HJ74_RS12030 or HJ74_RS05970 or HJ74_RS24495 or HJ74_RS16445 or HJ74_RS01825 or HJ74_RS05050 or HJ74_RS00050 or HJ74_RS22185 | -
EAR6M7x: 6-methyl-trans-hept-2-enoyl-ACPNAD+ oxidoreductase (A-specific) | 6-methyl-trans-hept-2-enoyl-ACP + H+ + NADH => 6-methyl-heptanoyl-ACP + NAD+ | cytoplasm | 1.3.1.9 | HJ74_RS12035 | -
EAR80x: enoyl-[acyl-carrier-protein] reductase (NADH) (n-C8:0) | H+ + NADH + trans-Oct-2-enoyl-[acyl-carrier protein] => NAD+ + Octanoyl-ACP (n-C8:0ACP) | cytoplasm | 1.3.1.9 | HJ74_RS12035 | -
3OAS100: 3-oxoacyl-[acyl-carrier-protein] synthase (n-C10:0) | H+ + Malonyl-[acyl-carrier protein] + Octanoyl-ACP (n-C8:0ACP) => 3-Oxodecanoyl-[acyl-carrier protein] + acyl carrier protein + CO2 | cytoplasm | 2.3.1.41 | (HJ74_RS17200 or HJ74_RS02180 or HJ74_RS16465 or HJ74_RS16455) and (HJ74_RS15850 or HJ74_RS21265 or HJ74_RS07645) | -
3OAR100: 3-oxoacyl-[acyl-carrier-protein] reductase (n-C10:0) | 3-Oxodecanoyl-[acyl-carrier protein] + H+ + NADPH <=> (R)-3-Hydroxydecanoyl-[acyl-carrier protein] + NADP+ | cytoplasm | 1.1.1.100 | HJ74_RS19545 or HJ74_RS08385 or HJ74_RS05970 or HJ74_RS24495 or HJ74_RS12030 or HJ74_RS02990 or HJ74_RS20040 or HJ74_RS20865 or HJ74_RS05050 or HJ74_RS00050 or HJ74_RS01825 or HJ74_RS22185 or HJ74_RS16445 | -
EAR80y: enoyl-[acyl-carrier-protein] reductase (NADPH) (n-C8:0) | H+ + NADPH + trans-Oct-2-enoyl-[acyl-carrier protein] => NADP+ + Octanoyl-ACP (n-C8:0ACP) | cytoplasm | 1.3.1.10 | HJ74_RS22795 | -
EAR8M9: 8mtnon2eACP[c][e]:nad[c]P+ oxidoreductase (A-specific) | 8-methyl-trans-non-2-enoyl-ACP + H+ + NADPH => 8-methyl-nonanoyl-ACP + NADP+ | cytoplasm | 1.3.1.10 | HJ74_RS22795 | -
3OAS8M9: 8-methyl-nonanoyl-ACPmalonyl-[acyl-carrier-protein] C-acyltransferase (decarboxylating) | 8-methyl-nonanoyl-ACP + H+ + Malonyl-[acyl-carrier protein] => 10-methyl-3-oxo-undecanoyl-ACP + acyl carrier protein + CO2 | cytoplasm | 2.3.1.41 | (HJ74_RS15850 or HJ74_RS21265 or HJ74_RS07645) and (HJ74_RS02180 or HJ74_RS16465 or HJ74_RS16455 or HJ74_RS17200) | -
3OAR10M11: 10-methyl-3-oxo-undecanoyl-ACPNADP+ oxidoreductase | 10-methyl-3-oxo-undecanoyl-ACP + H+ + NADPH <=> 10-methyl-3-hydroxy-undecanoyl-ACP + NADP+ | cytoplasm | 1.1.1.100 | HJ74_RS16445 or HJ74_RS00050 or HJ74_RS05050 or HJ74_RS01825 or HJ74_RS22185 or HJ74_RS02990 or HJ74_RS20040 or HJ74_RS20865 or HJ74_RS08385 or HJ74_RS19545 or HJ74_RS05970 or HJ74_RS12030 or HJ74_RS24495 | -
EAR8M9x: 8-methyl-trans-non-2-enoyl-ACPNAD+ oxidoreductase (A-specific) | 8-methyl-trans-non-2-enoyl-ACP + H+ + NADH => 8-methyl-nonanoyl-ACP + NAD+ | cytoplasm | 1.3.1.9 | HJ74_RS12035 | -
ECOAH12: 3-hydroxyacyl-CoA dehydratase (3-hydroxyisobutyryl-CoA) | 2-Methylprop-2-enoyl-CoA + H2O => (S)-3-Hydroxyisobutyryl-CoA | cytoplasm | 4.2.1.17 | HJ74_RS21035 or HJ74_RS22045 or HJ74_RS02275 or HJ74_RS19100 or HJ74_RS22770 or HJ74_RS05905 or HJ74_RS22150 or HJ74_RS24750 or HJ74_RS02360 or HJ74_RS04355 or HJ74_RS16330 or HJ74_RS03050 or HJ74_RS05895 or HJ74_RS08755 or HJ74_RS22415 or HJ74_RS22425 or HJ74_RS09865 or HJ74_RS11960 or HJ74_RS14375 or HJ74_RS22760 or HJ74_RS08595 or HJ74_RS09110 | -
ECOAH9: 2-Methylprop-2-enoyl-CoA (2-Methylbut-2-enoyl-CoA) | 2-methylcrotonoyl-CoA(4-) + H2O <=> (2S,3S)-3-hydroxy-2-methylbutanoyl-CoA(4-) | cytoplasm | 4.2.1.17 | HJ74_RS02275 or HJ74_RS22045 or HJ74_RS19100 or HJ74_RS22770 or HJ74_RS05905 or HJ74_RS22150 or HJ74_RS24750 or HJ74_RS04355 or HJ74_RS02360 or HJ74_RS03050 or HJ74_RS05895 or HJ74_RS16330 or HJ74_RS08755 or HJ74_RS22425 or HJ74_RS22415 or HJ74_RS11960 or HJ74_RS09865 or HJ74_RS14375 or HJ74_RS08595 or HJ74_RS22760 or HJ74_RS09110 or HJ74_RS22685 | -
HACD9: 3-hydroxyacyl-CoA dehydrogenase (2-Methylacetoacetyl-CoA) | (2S,3S)-3-hydroxy-2-methylbutanoyl-CoA(4-) + NAD+ <=> 2-methylacetoacetyl-CoA(4-) + H+ + NADH | cytoplasm | 1.1.1.35 | HJ74_RS22685 and (HJ74_RS23140 or HJ74_RS04705 or HJ74_RS22685 or HJ74_RS23130) | -
FACOAL140i: Fatty-Acid- Coenzyme A Ligase (Tetradecanoate) | ATP + CoA + tetradecanoate (n-C14:0) => AMP + Diphosphate + Tetradecanoyl-CoA (n-C14:0CoA) | cytoplasm | 6.2.1.3 | HJ74_RS00005 or HJ74_RS07385 or HJ74_RS22270 or HJ74_RS07560 or HJ74_RS16705 or HJ74_RS21270 or HJ74_RS04685 or HJ74_RS10830 or HJ74_RS19860 or HJ74_RS23190 or HJ74_RS03305 or HJ74_RS17260 or HJ74_RS13485 or HJ74_RS19910 or HJ74_RS08670 or HJ74_RS02935 or HJ74_RS14035 or HJ74_RS16310 or HJ74_RS07620 or HJ74_RS27720 or HJ74_RS12925 or HJ74_RS15105 or HJ74_RS08340 or HJ74_RS02365 or HJ74_RS13800 or HJ74_RS10825 or HJ74_RS17000 or HJ74_RS19855 or HJ74_RS17650 or HJ74_RS21100 or HJ74_RS02090 or HJ74_RS04360 or HJ74_RS23505 or HJ74_RS03475 or HJ74_RS08070 or HJ74_RS03375 or HJ74_RS19120 or HJ74_RS02410 or HJ74_RS04375 or HJ74_RS12725 or HJ74_RS16235 | -
FACOAL160i: C160 Fatty Acid Activation | ATP + CoA + Hexadecanoate (n-C16:0) => AMP + Palmitoyl-CoA (n-C16:0CoA) + Diphosphate | cytoplasm | 6.2.1.3 | HJ74_RS14035 or HJ74_RS16310 or HJ74_RS27720 or HJ74_RS07620 or HJ74_RS08340 or HJ74_RS02365 or HJ74_RS12925 or HJ74_RS15105 or HJ74_RS13800 or HJ74_RS21270 or HJ74_RS22270 or HJ74_RS00005 or HJ74_RS07385 or HJ74_RS07560 or HJ74_RS16705 or HJ74_RS04685 or HJ74_RS23190 or HJ74_RS19860 or HJ74_RS10830 or HJ74_RS02935 or HJ74_RS08670 or HJ74_RS03305 or HJ74_RS13485 or HJ74_RS17260 or HJ74_RS19910 or HJ74_RS02090 or HJ74_RS04360 or HJ74_RS23505 or HJ74_RS03475 or HJ74_RS08070 or HJ74_RS04375 or HJ74_RS02410 or HJ74_RS03375 or HJ74_RS19120 or HJ74_RS12725 or HJ74_RS16235 or HJ74_RS17000 or HJ74_RS19855 or HJ74_RS10825 or HJ74_RS17650 or HJ74_RS21100 | -
FACOAL161: Fatty-Acid- Coenzyme A Ligase (Hexadecenoate) | ATP + CoA + Hexadecenoate (n-C16:1) <=> AMP + Hexadecenoyl-CoA (n-C16:1CoA) + Diphosphate | cytoplasm | - | HJ74_RS27720 or HJ74_RS07620 or HJ74_RS16310 or HJ74_RS14035 or HJ74_RS13800 or HJ74_RS08340 or HJ74_RS02365 or HJ74_RS12925 or HJ74_RS15105 or HJ74_RS04685 or HJ74_RS21270 or HJ74_RS00005 or HJ74_RS22270 or HJ74_RS07385 or HJ74_RS07560 or HJ74_RS16705 or HJ74_RS02935 or HJ74_RS08670 or HJ74_RS17260 or HJ74_RS03305 or HJ74_RS13485 or HJ74_RS19910 or HJ74_RS23190 or HJ74_RS19860 or HJ74_RS10830 or HJ74_RS03475 or HJ74_RS23505 or HJ74_RS08070 or HJ74_RS02090 or HJ74_RS04360 or HJ74_RS16235 or HJ74_RS12725 or HJ74_RS02410 or HJ74_RS04375 or HJ74_RS03375 or HJ74_RS19120 or HJ74_RS17000 or HJ74_RS19855 or HJ74_RS10825 or HJ74_RS21100 or HJ74_RS17650 | -
FACOAL180i: C180 Fatty Acid Activation | ATP + CoA + octadecanoate (n-C18:0) => AMP + Diphosphate + Stearoyl-CoA (n-C18:0CoA) | cytoplasm | 6.2.1.3 | HJ74_RS03475 or HJ74_RS23505 or HJ74_RS08070 or HJ74_RS02090 or HJ74_RS04360 or HJ74_RS12725 or HJ74_RS16235 or HJ74_RS03375 or HJ74_RS19120 or HJ74_RS02410 or HJ74_RS04375 or HJ74_RS10825 or HJ74_RS17000 or HJ74_RS19855 or HJ74_RS21100 or HJ74_RS17650 or HJ74_RS07620 or HJ74_RS27720 or HJ74_RS14035 or HJ74_RS16310 or HJ74_RS13800 or HJ74_RS12925 or HJ74_RS15105 or HJ74_RS08340 or HJ74_RS02365 or HJ74_RS04685 or HJ74_RS00005 or HJ74_RS22270 or HJ74_RS07385 or HJ74_RS07560 or HJ74_RS16705 or HJ74_RS21270 or HJ74_RS17260 or HJ74_RS03305 or HJ74_RS13485 or HJ74_RS19910 or HJ74_RS08670 or HJ74_RS02935 or HJ74_RS19860 or HJ74_RS10830 or HJ74_RS23190 | -
FACOAL181i: C181 Fatty Acid Activation | ATP + CoA + octadecenoate (n-C18:1) => AMP + Octadecenoyl-CoA (n-C18:1CoA) + Diphosphate | cytoplasm | 6.2.1.3 | HJ74_RS17000 or HJ74_RS19855 or HJ74_RS10825 or HJ74_RS21100 or HJ74_RS17650 or HJ74_RS03475 or HJ74_RS23505 or HJ74_RS08070 or HJ74_RS02090 or HJ74_RS04360 or HJ74_RS12725 or HJ74_RS16235 or HJ74_RS02410 or HJ74_RS04375 or HJ74_RS03375 or HJ74_RS19120 or HJ74_RS04685 or HJ74_RS21270 or HJ74_RS07385 or HJ74_RS00005 or HJ74_RS22270 or HJ74_RS07560 or HJ74_RS16705 or HJ74_RS08670 or HJ74_RS02935 or HJ74_RS17260 or HJ74_RS03305 or HJ74_RS13485 or HJ74_RS19910 or HJ74_RS23190 or HJ74_RS10830 or HJ74_RS19860 or HJ74_RS27720 or HJ74_RS07620 or HJ74_RS16310 or HJ74_RS14035 or HJ74_RS13800 or HJ74_RS08340 or HJ74_RS02365 or HJ74_RS12925 or HJ74_RS15105 | -
FACOALAI15: fatty-acid--CoA ligase (ANTEISO15) | ATP + CoA + Fatty acid (Anteiso-C15:0) <=> fa4coa,Anteiso-C15:0 CoA Anteisopentadecanoyl-CoA + AMP + Diphosphate | cytoplasm | 6.2.1.3 | HJ74_RS04375 or HJ74_RS02410 or HJ74_RS03375 or HJ74_RS19120 or HJ74_RS16235 or HJ74_RS12725 or HJ74_RS02090 or HJ74_RS04360 or HJ74_RS23505 or HJ74_RS03475 or HJ74_RS08070 or HJ74_RS17650 or HJ74_RS21100 or HJ74_RS17000 or HJ74_RS19855 or HJ74_RS10825 or HJ74_RS08340 or HJ74_RS02365 or HJ74_RS15105 or HJ74_RS12925 or HJ74_RS13800 or HJ74_RS14035 or HJ74_RS16310 or HJ74_RS27720 or HJ74_RS07620 or HJ74_RS23190 or HJ74_RS19860 or HJ74_RS10830 or HJ74_RS08670 or HJ74_RS02935 or HJ74_RS03305 or HJ74_RS17260 or HJ74_RS13485 or HJ74_RS19910 or HJ74_RS21270 or HJ74_RS00005 or HJ74_RS07385 or HJ74_RS22270 or HJ74_RS07560 or HJ74_RS16705 or HJ74_RS04685 | -
FACOALAI17: fatty-acid--CoA ligase (ANTEISO17) | ATP + CoA + Fatty acid (Anteiso-C17:0) <=> fa12coa,Anteiso-C17:0 CoA Anteisoheptadecanoyl-CoA + AMP + Diphosphate | cytoplasm | 6.2.1.3 | HJ74_RS19860 or HJ74_RS10830 or HJ74_RS23190 or HJ74_RS19910 or HJ74_RS03305 or HJ74_RS13485 or HJ74_RS17260 or HJ74_RS02935 or HJ74_RS08670 or HJ74_RS16705 or HJ74_RS00005 or HJ74_RS07385 or HJ74_RS07560 or HJ74_RS22270 or HJ74_RS21270 or HJ74_RS04685 or HJ74_RS12925 or HJ74_RS15105 or HJ74_RS02365 or HJ74_RS08340 or HJ74_RS13800 or HJ74_RS16310 or HJ74_RS14035 or HJ74_RS07620 or HJ74_RS27720 or HJ74_RS17650 or HJ74_RS21100 or HJ74_RS10825 or HJ74_RS19855 or HJ74_RS17000 or HJ74_RS19120 or HJ74_RS03375 or HJ74_RS02410 or HJ74_RS04375 or HJ74_RS12725 or HJ74_RS16235 or HJ74_RS04360 or HJ74_RS02090 or HJ74_RS08070 or HJ74_RS23505 or HJ74_RS03475 | -
FACOALI14: fatty-acid--CoA ligase (ISO14) | ATP + CoA + Fatty acid (Iso-C14:0) <=> AMP + fa1coa,Iso-C14:0 CoA Isotetradecanoyl-CoA + Diphosphate | cytoplasm | 6.2.1.3 | HJ74_RS02935 or HJ74_RS08670 or HJ74_RS17260 or HJ74_RS03305 or HJ74_RS13485 or HJ74_RS19910 or HJ74_RS23190 or HJ74_RS10830 or HJ74_RS19860 or HJ74_RS04685 or HJ74_RS21270 or HJ74_RS07385 or HJ74_RS00005 or HJ74_RS07560 or HJ74_RS22270 or HJ74_RS16705 or HJ74_RS13800 or HJ74_RS08340 or HJ74_RS02365 or HJ74_RS12925 or HJ74_RS15105 or HJ74_RS27720 or HJ74_RS07620 or HJ74_RS16310 or HJ74_RS14035 or HJ74_RS21100 or HJ74_RS17650 or HJ74_RS17000 or HJ74_RS19855 or HJ74_RS10825 or HJ74_RS12725 or HJ74_RS16235 or HJ74_RS02410 or HJ74_RS04375 or HJ74_RS03375 or HJ74_RS19120 or HJ74_RS03475 or HJ74_RS23505 or HJ74_RS08070 or HJ74_RS02090 or HJ74_RS04360 | -
FACOALI15: fatty-acid--CoA ligase (ISO15) | ATP + CoA + Fatty acid (Iso-C15:0) <=> AMP + fa3coa,Iso-C15:0 CoA Isopentadecanoyl-CoA + Diphosphate | cytoplasm | 6.2.1.3 | HJ74_RS04685 or HJ74_RS21270 or HJ74_RS07560 or HJ74_RS00005 or HJ74_RS07385 or HJ74_RS22270 or HJ74_RS16705 or HJ74_RS08670 or HJ74_RS02935 or HJ74_RS13485 or HJ74_RS03305 or HJ74_RS17260 or HJ74_RS19910 or HJ74_RS23190 or HJ74_RS10830 or HJ74_RS19860 or HJ74_RS27720 or HJ74_RS07620 or HJ74_RS14035 or HJ74_RS16310 or HJ74_RS13800 or HJ74_RS08340 or HJ74_RS02365 or HJ74_RS12925 or HJ74_RS15105 or HJ74_RS17000 or HJ74_RS19855 or HJ74_RS10825 or HJ74_RS21100 or HJ74_RS17650 or HJ74_RS03475 or HJ74_RS23505 or HJ74_RS08070 or HJ74_RS02090 or HJ74_RS04360 or HJ74_RS12725 or HJ74_RS16235 or HJ74_RS02410 or HJ74_RS04375 or HJ74_RS03375 or HJ74_RS19120 | -
FACOALI16: fatty-acid--CoA ligase (ISO16) | ATP + CoA + Fatty acid (iso-C16:0) <=> AMP + fa6coa,Iso-C16:0 CoA Isohexadecanoyl-CoA + Diphosphate | cytoplasm | 6.2.1.3 | HJ74_RS23190 or HJ74_RS10830 or HJ74_RS19860 or HJ74_RS08670 or HJ74_RS02935 or HJ74_RS19910 or HJ74_RS13485 or HJ74_RS03305 or HJ74_RS17260 or HJ74_RS21270 or HJ74_RS16705 or HJ74_RS22270 or HJ74_RS00005 or HJ74_RS07385 or HJ74_RS07560 or HJ74_RS04685 or HJ74_RS02365 or HJ74_RS08340 or HJ74_RS12925 or HJ74_RS15105 or HJ74_RS13800 or HJ74_RS16310 or HJ74_RS14035 or HJ74_RS27720 or HJ74_RS07620 or HJ74_RS17650 or HJ74_RS21100 or HJ74_RS19855 or HJ74_RS17000 or HJ74_RS10825 or HJ74_RS02410 or HJ74_RS04375 or HJ74_RS19120 or HJ74_RS03375 or HJ74_RS16235 or HJ74_RS12725 or HJ74_RS04360 or HJ74_RS02090 or HJ74_RS08070 or HJ74_RS03475 or HJ74_RS23505 | -
FACOALI17: fatty-acid--CoA ligase (ISO17) | ATP + CoA + Fatty acid (Iso-C17:0) <=> AMP + fa11coa, Iso-C17:0 CoA Isoheptadecanoyl-CoA + Diphosphate | cytoplasm | 6.2.1.3 | HJ74_RS22270 or HJ74_RS00005 or HJ74_RS07385 or HJ74_RS07560 or HJ74_RS16705 or HJ74_RS21270 or HJ74_RS04685 or HJ74_RS10830 or HJ74_RS19860 or HJ74_RS23190 or HJ74_RS13485 or HJ74_RS03305 or HJ74_RS17260 or HJ74_RS19910 or HJ74_RS02935 or HJ74_RS08670 or HJ74_RS16310 or HJ74_RS14035 or HJ74_RS07620 or HJ74_RS27720 or HJ74_RS15105 or HJ74_RS12925 or HJ74_RS08340 or HJ74_RS02365 or HJ74_RS13800 or HJ74_RS10825 or HJ74_RS17000 or HJ74_RS19855 or HJ74_RS17650 or HJ74_RS21100 or HJ74_RS02090 or HJ74_RS04360 or HJ74_RS23505 or HJ74_RS03475 or HJ74_RS08070 or HJ74_RS03375 or HJ74_RS19120 or HJ74_RS04375 or HJ74_RS02410 or HJ74_RS12725 or HJ74_RS16235 | -
HACD1: 3-hydroxyacyl-CoA dehydrogenase (acetoacetyl-CoA) | Acetoacetyl-CoA + H+ + NADH <=> (S)-3-hydroxybutanoyl-CoA(4-) + NAD+ | cytoplasm | 1.1.1.35 | HJ74_RS22685 and (HJ74_RS23140 or HJ74_RS23130 or HJ74_RS22685 or HJ74_RS04705) | -
ECOAH1: 3-hydroxyacyl-CoA dehydratase (3-hydroxybutanoyl-CoA) | (S)-3-hydroxybutanoyl-CoA(4-) <=> crotonoyl-CoA(4-) + H2O | cytoplasm | 4.2.1.17 | HJ74_RS04355 or HJ74_RS02360 or HJ74_RS24750 or HJ74_RS22150 or HJ74_RS05905 or HJ74_RS19100 or HJ74_RS22770 or HJ74_RS02275 or HJ74_RS22045 or HJ74_RS09110 or HJ74_RS08595 or HJ74_RS22760 or HJ74_RS14375 or HJ74_RS11960 or HJ74_RS09865 or HJ74_RS22425 or HJ74_RS22415 or HJ74_RS08755 or HJ74_RS03050 or HJ74_RS16330 or HJ74_RS05895 | -
HACD2: 3-hydroxyacyl-CoA dehydrogenase (3-oxohexanoyl-CoA) | 3-Oxohexanoyl-CoA + H+ + NADH <=> (S)-3-Hydroxyhexanoyl-CoA + NAD+ | cytoplasm | 1.1.1.35 | HJ74_RS22685 and (HJ74_RS22685 or HJ74_RS04705 or HJ74_RS23130 or HJ74_RS23140) | -
HACD3: 3-hydroxyacyl-CoA dehydrogenase (3-oxooctanoyl-CoA) | 3-Oxooctanoyl-CoA + H+ + NADH <=> (S)-3-Hydroxyoctanoyl-CoA + NAD+ | cytoplasm | 1.1.1.35 | HJ74_RS22685 and (HJ74_RS23140 or HJ74_RS23130 or HJ74_RS04705 or HJ74_RS22685) | -
ECOAH3: 3-hydroxyacyl-CoA dehydratase (3-hydroxyoctanoyl-CoA) | (S)-3-Hydroxyoctanoyl-CoA <=> H2O + trans-Oct-2-enoyl-CoA | cytoplasm | 4.2.1.17 | HJ74_RS05905 or HJ74_RS02275 or HJ74_RS22045 or HJ74_RS22770 or HJ74_RS19100 or HJ74_RS24750 or HJ74_RS04355 or HJ74_RS02360 or HJ74_RS22150 or HJ74_RS08755 or HJ74_RS22425 or HJ74_RS22415 or HJ74_RS05895 or HJ74_RS03050 or HJ74_RS16330 or HJ74_RS08595 or HJ74_RS22760 or HJ74_RS09110 or HJ74_RS11960 or HJ74_RS09865 or HJ74_RS14375 | -
ACOAD3rev: acyl-CoA dehydrogenase (octanoyl-CoA), reversed | H+ + NADH + trans-Oct-2-enoyl-CoA => NAD+ + Octanoyl-CoA (n-C8:0CoA) | cytoplasm | 1.3.8.7, 1.3.8.8 | HJ74_RS13810 or HJ74_RS03490 or HJ74_RS07625 or HJ74_RS14715 or HJ74_RS23515 or HJ74_RS10900 or HJ74_RS08090 | -
HACD4: 3-hydroxyacyl-CoA dehydrogenase (3-oxodecanoyl-CoA) | 3-Oxodecanoyl-CoA + H+ + NADH <=> (S)-3-Hydroxydecanoyl-CoA + NAD+ | cytoplasm | 1.1.1.35 | (HJ74_RS23140 or HJ74_RS04705 or HJ74_RS22685 or HJ74_RS23130) and HJ74_RS22685 | -
ECOAH4: 3-hydroxyacyl-CoA dehydratase (3-hydroxydecanoyl-CoA) | (S)-3-Hydroxydecanoyl-CoA <=> trans-Dec-2-enoyl-CoA + H2O | cytoplasm | 4.2.1.17 | HJ74_RS08755 or HJ74_RS22415 or HJ74_RS22425 or HJ74_RS03050 or HJ74_RS16330 or HJ74_RS05895 or HJ74_RS22760 or HJ74_RS08595 or HJ74_RS09110 or HJ74_RS09865 or HJ74_RS11960 or HJ74_RS14375 or HJ74_RS05905 or HJ74_RS22045 or HJ74_RS02275 or HJ74_RS19100 or HJ74_RS22770 or HJ74_RS24750 or HJ74_RS02360 or HJ74_RS04355 or HJ74_RS22150 | -
ACOAD4rev: acyl-CoA dehydrogenase (decanoyl-CoA), reversed | trans-Dec-2-enoyl-CoA + H+ + NADH => Decanoyl-CoA (n-C10:0CoA) + NAD+ | cytoplasm | 1.3.8.7, 1.3.8.8 | HJ74_RS08090 or HJ74_RS10900 or HJ74_RS07625 or HJ74_RS23515 or HJ74_RS14715 or HJ74_RS03490 or HJ74_RS13810 | -
HACD5: 3-hydroxyacyl-CoA dehydrogenase (3-oxododecanoyl-CoA) | 3-Oxododecanoyl-CoA + H+ + NADH <=> (S)-3-Hydroxydodecanoyl-CoA + NAD+ | cytoplasm | 1.1.1.35 | (HJ74_RS23140 or HJ74_RS23130 or HJ74_RS22685 or HJ74_RS04705) and HJ74_RS22685 | -
ECOAH5: 3-hydroxyacyl-CoA dehydratase (3-hydroxydodecanoyl-CoA) | (S)-3-Hydroxydodecanoyl-CoA <=> trans-Dodec-2-enoyl-CoA + H2O | cytoplasm | 4.2.1.17 | HJ74_RS14375 or HJ74_RS09865 or HJ74_RS11960 or HJ74_RS09110 or HJ74_RS22760 or HJ74_RS08595 or HJ74_RS05895 or HJ74_RS03050 or HJ74_RS16330 or HJ74_RS22415 or HJ74_RS22425 or HJ74_RS08755 or HJ74_RS22150 or HJ74_RS02360 or HJ74_RS04355 or HJ74_RS24750 or HJ74_RS19100 or HJ74_RS22770 or HJ74_RS22045 or HJ74_RS02275 or HJ74_RS05905 | -
ACOAD5rev: acyl-CoA dehydrogenase (dodecanoyl-CoA), reversed | trans-Dodec-2-enoyl-CoA + H+ + NADH => Dodecanoyl-CoA (n-C12:0CoA) + NAD+ | cytoplasm | 1.3.8.7, 1.3.8.8 | HJ74_RS13810 or HJ74_RS03490 or HJ74_RS10900 or HJ74_RS23515 or HJ74_RS07625 or HJ74_RS14715 or HJ74_RS08090 | -
HACD6: 3-hydroxyacyl-CoA dehydrogenase (3-oxotetradecanoyl-CoA) | 3-Oxotetradecanoyl-CoA + H+ + NADH <=> (S)-3-Hydroxytetradecanoyl-CoA + NAD+ | cytoplasm | 1.1.1.35 | (HJ74_RS23130 or HJ74_RS04705 or HJ74_RS22685 or HJ74_RS23140) and HJ74_RS22685 | -
ECOAH6: 3-hydroxyacyl-CoA dehydratase (3-hydroxytetradecanoyl-CoA) | (S)-3-Hydroxytetradecanoyl-CoA <=> H2O + trans-Tetradec-2-enoyl-CoA | cytoplasm | 4.2.1.17 | HJ74_RS05905 or HJ74_RS02275 or HJ74_RS22045 or HJ74_RS19100 or HJ74_RS22770 or HJ74_RS24750 or HJ74_RS04355 or HJ74_RS02360 or HJ74_RS22150 or HJ74_RS08755 or HJ74_RS22425 or HJ74_RS22415 or HJ74_RS03050 or HJ74_RS05895 or HJ74_RS16330 or HJ74_RS08595 or HJ74_RS22760 or HJ74_RS09110 or HJ74_RS11960 or HJ74_RS09865 or HJ74_RS14375 | -
ACOAD6rev: acyl-CoA dehydrogenase (tetradecanoyl-CoA), reversed | H+ + NADH + trans-Tetradec-2-enoyl-CoA => NAD+ + Tetradecanoyl-CoA (n-C14:0CoA) | cytoplasm | 1.3.8.7, 1.3.8.8 | HJ74_RS10900 or HJ74_RS07625 or HJ74_RS23515 or HJ74_RS14715 or HJ74_RS08090 or HJ74_RS13810 or HJ74_RS03490 | -
HACD7: 3-hydroxyacyl-CoA dehydrogenase (3-oxohexadecanoyl-CoA) | 3-oxopalmitoyl-CoA(4-) + H+ + NADH <=> (S)-3-Hydroxyhexadecanoyl-CoA + NAD+ | cytoplasm | 1.1.1.35 | HJ74_RS22685 and (HJ74_RS22685 or HJ74_RS04705 or HJ74_RS23130 or HJ74_RS23140) | -
ECOAH7: 3-hydroxyacyl-CoA dehydratase (3-hydroxyhexadecanoyl-CoA) | (S)-3-Hydroxyhexadecanoyl-CoA <=> H2O + trans-Hexadec-2-enoyl-CoA | cytoplasm | 4.2.1.17 | HJ74_RS24750 or HJ74_RS04355 or HJ74_RS02360 or HJ74_RS22150 or HJ74_RS05905 or HJ74_RS02275 or HJ74_RS22045 or HJ74_RS22770 or HJ74_RS19100 or HJ74_RS08595 or HJ74_RS22760 or HJ74_RS09110 or HJ74_RS11960 or HJ74_RS09865 or HJ74_RS14375 or HJ74_RS08755 or HJ74_RS22425 or HJ74_RS22415 or HJ74_RS03050 or HJ74_RS05895 or HJ74_RS16330 | -
ACOAD7i: acyl-CoA dehydrogenase (hexadecanoyl-CoA), irreversible | H+ + trans-Hexadec-2-enoyl-CoA + NADH => NAD+ + Palmitoyl-CoA (n-C16:0CoA) | cytoplasm | 1.3.8.7, 1.3.8.8 | HJ74_RS08090 or HJ74_RS10900 or HJ74_RS23515 or HJ74_RS07625 or HJ74_RS14715 or HJ74_RS03490 or HJ74_RS13810 | -
HADPCOADH3: 3-hydroxyadipyl-CoA dehydrogenase (NADH) | (3S)-3-Hydroxyadipyl-CoA + NAD+ => H+ + NADH + 3-Oxoadipyl-CoA | cytoplasm | 1.1.1.35 | (HJ74_RS23140 or HJ74_RS23130 or HJ74_RS04705 or HJ74_RS22685) and HJ74_RS22685 | -
KAS14: beta-ketoacyl-ACP synthase | Acetyl-ACP + H+ + Malonyl-[acyl-carrier protein] => acyl carrier protein + Acetoacetyl-ACP + CO2 | cytoplasm | 2.3.1.41 | (HJ74_RS21265 or HJ74_RS15850 or HJ74_RS07645) and (HJ74_RS16465 or HJ74_RS02180 or HJ74_RS16455 or HJ74_RS17200) | -
3OAR40: 3-oxoacyl-[acyl-carrier-protein] reductase (n-C4:0) | Acetoacetyl-ACP + H+ + NADPH <=> (3R)-3-Hydroxyacyl-[acyl-carrier protein] + NADP+ | cytoplasm | 1.1.1.100 | HJ74_RS20865 or HJ74_RS20040 or HJ74_RS02990 or HJ74_RS05970 or HJ74_RS12030 or HJ74_RS24495 or HJ74_RS19545 or HJ74_RS08385 or HJ74_RS16445 or HJ74_RS22185 or HJ74_RS01825 or HJ74_RS00050 or HJ74_RS05050 | -